1359159.3 (emmamglass/Bacterial_Pathogens_GENRE_Database): Histidine metabolism
Organism: Anaplasma phagocytophilum str. HGE2
6 reactions and 2 genes.
The model file names no subsystems; reactions are grouped by the subsystem or pathway that their identifiers have in BiGG, VMH, KEGG or MetaCyc, so a group may be only a fragment of its pathway.
The model names genes by KEGG entries, such as halc:EY643_07630. These are probably homologs, not this organism's own genes.

1. N-Methylhistamine:Oxygen Oxidoreductase (Deaminating) (Copper-Containing) (rxn03195_c), EC 1.4.3.4
   3-Methylhistamine + H2O + O2 => Methylimidazoleacetaldehyde + NH3 + H2O2  (cytosol)
   Genes: halc:EY643_07630

2. 1-(5-phospho-D-ribosyl)-AMP 1,6-hydrolase (rxn02835_c), EC 3.5.4.19
   Phosphoribosyl-AMP + H2O <=> phosphoribosylformiminoaicar-phosphate  (cytosol)

3. N-(5'-Phospho-D-Ribosylformimino)-5-Amino-1- (5''-Phospho-D-Ribosyl)-4-Imidazolecarboxamide Ketol-Isomerase (rxn03175_c), EC 5.3.1.16
   phosphoribosylformiminoaicar-phosphate <=> phosphoribulosylformimino-AICAR-phosphate  (cytosol)

4. GLUTAMIDOTRANS-RXN (rxn19830_c), EC 2.4.2.-, 4.1.3.-, 4.3.2.10
   phosphoribulosylformimino-AICAR-phosphate + L-Glutamine => D-erythro-imidazol-glycerol-phosphate + L-Glutamate + H+ + AICAR  (cytosol)
   Genes: axl:AXY_13420

5. D-erythro-1-(Imidazol-4-yl)glycerol 3-phosphate hydro-lyase (rxn02473_c), EC 4.2.1.19
   D-erythro-imidazol-glycerol-phosphate => imidazole acetol-phosphate + H2O  (cytosol)

6. L-Histidine Carboxy-Lyase (Histamine-Forming) (rxn00866_c), EC 4.1.1.22, 4.1.1.28
   H+ + L-Histidine => Histamine + CO2  (cytosol)

Genes: halc:EY643_07630, axl:AXY_13420